Organism: Saccharomyces cerevisiae
Category: Metabolite Pathway / Metabolic

Description
The biosynthesis of cardiolipin (CL) begins in the endoplasmic reticulum. Glycerone phosphate interacts with an NADPH resulting in the release of NADP and glycerol 3-phosphate. Glycerol 3-phosphate reacts with glycerol-3-phosphate O-acyltransferase resulting in the release of 1-acyl-sn-glycerol 3-phosphate (lysophosphatidic acid or LysoPA). The resulting compound reacts with an acyl-CoA via lysophosphatidate acyltransferase, resulting in the release of a phosphatidic acid (PA or 1,2-diacyl-sn-glycerol 3-phosphate). Phosphatidic acid is transported to the mitochondrial outer membrane. Once in, it gets transported into the mitochondrial inner membrane. The phosphatidic acid reacts with cytidine triphosphate through a phosphatidate cytidyltransferase resulting in the release of a CDP-diacylglycerol (CDP-DG). The resulting compound reacts with a glycerol 3-phosphate through a CDP-diacylglycerol-glycerol-3-phosphate 3-phosphatidyltransferase resulting in the release of cytidine monophosphate and phosphatidylglycerophosphate (PGP). PGP reacts with phosphatidylglycerophosphatase GEP4 resulting in the release of phosphatidylglycerol (PG). PG reacts with a CDP-DG through a cardiolipin synthase resulting in the release of CL and cytidine monophosphate. Cardiolipin remodelling begins with the removal of an acyl chain to form 1-monolysocardiolipin (1-MLCL) via the lipase Cld1p. This is followed by the enzyme Taz1p transferring an acyl chain from a phospholipid (e.g. phosphatidylcholine) to reform cardiolipin.

Reactions and transport
1. Hydrogen Ion + Glycerone phosphate + NADPH => NADP + Glycerol 3-phosphate
2. (2E)-Hexadecenoyl-CoA + Glycerol 3-phosphate => Coenzyme A + 1-palmitoylglycerol 3-phosphate; catalysed by Glycerol-3-phosphate O-acyltransferase (GPT2, SCT1)
3. Palmityl-CoA + 1-palmitoylglycerol 3-phosphate => Coenzyme A + PA(10:0/16:0); catalysed by oleoyl-CoA: lysophosphatidate acyltransferase (LOA1, ALE1, TGL4, SLC1, TGL5)
4. Transport: PA(10:0/16:0) [Mitochondrial Outer Membrane] => PA(10:0/16:0) [Inner Membrane]; transporter: Ups1/Mdm35p heterodimer (UPS1, MDM35)
5. Transport: PA(10:0/16:0) [Endoplasmic Reticulum] => PA(10:0/16:0) [Mitochondrial Outer Membrane]; transporter: ERMES COMPLEX (MMM1, MDM12, MDM10, MDM34)
6. PA(10:0/16:0) + Cytidine triphosphate + Hydrogen Ion => CDP-DG(10:0/16:0) + Pyrophosphate; catalysed by Phosphatidate cytidylyltransferase (CDS1, TAM41); EC 2.7.7.41
7. CDP-DG(10:0/16:0) + Glycerol 3-phosphate => Cytidine monophosphate + PGP(16:0/16:0) + Hydrogen Ion; catalysed by CDP-diacylglycerol--glycerol-3-phosphate 3-phosphatidyltransferase (PGS1); EC 2.7.8.5
8. Water + PGP(16:0/16:0) => PG(16:0/16:0) + Phosphate; catalysed by Phosphatidylglycerophosphatase GEP4, mitochondrial (GEP4); EC 3.1.3.27
9. PG(16:0/16:0) + CDP-DG(20:1(11Z)/22:1(9Z)) => Cytidine monophosphate + CL(10:0/16:0/20:1(11Z)/22:1(9Z)) + Hydrogen Ion; catalysed by Cardiolipin synthase (CMP-forming) (CRD1); EC 2.7.8.41
10. CL(10:0/16:0/20:1(11Z)/22:1(9Z)) => CL(10:0/16:0/20:1(11Z)/22:1(9Z)) (the change is not specified)
11. CL(10:0/16:0/20:1(11Z)/22:1(9Z)) => 1-MLCL(0:0/16:0/16:0/16:0); catalysed by lipase Cldp1 (CENPK1137D_3078)
12. 1-MLCL(0:0/16:0/16:0/16:0) => 2-MLCL(10:0/16:0/20:1(11Z)/0:0)
13. 2-MLCL(10:0/16:0/20:1(11Z)/0:0) => 2-MLCL(10:0/16:0/20:1(11Z)/0:0) (the change is not specified)
14. 2-MLCL(10:0/16:0/20:1(11Z)/0:0) => CL(10:0/16:0/20:1(11Z)/22:1(9Z)); catalysed by transacylase Taz1p (CENPK1137D_1833)

Proteins
Glycerol-3-phosphate O-acyltransferase 2 (GPT2, P36148); Glycerol-3-phosphate O-acyltransferase 1 (SCT1, P32784); acyl-CoA:lyso-phospholipid acyltransferase (ALE1, Q08548); Probable 1-acyl-sn-glycerol-3-phosphate acyltransferase (SLC1, P33333); Lipase 4 (TGL4, P36165); Lysophosphatidic acid:oleoyl-CoA acyltransferase 1 (LOA1, Q06508); Lipase 5 (TGL5, Q12043); CDP-diacylglycerol--glycerol-3-phosphate 3-phosphatidyltransferase (PGS1, P25578); Phosphatidate cytidylyltransferase, mitochondrial (TAM41, P53230); Phosphatidylglycerophosphatase GEP4, mitochondrial (GEP4, P38812); Protein UPS1, mitochondrial (UPS1, Q05776); Mitochondrial distribution and morphology protein 34 (MDM34, P53083); Phosphatidate cytidylyltransferase (CDS1, P38221); Mitochondrial distribution and morphology protein 35 (MDM35, O60200); Maintenance of mitochondrial morphology protein 1 (MMM1, P41800); Mitochondrial distribution and morphology protein 10 (MDM10, P18409); Mitochondrial distribution and morphology protein 12 (MDM12, Q92328); Cardiolipin synthase (CMP-forming) (CRD1, Q07560); lipase Cldp1 (CENPK1137D_3078, N1P9W4); transacylase Taz1p (CENPK1137D_1833, N1NWI7)

Metabolites
(2E)-Hexadecenoyl-CoA; 1-MLCL(0:0/16:0/16:0/16:0); 1-palmitoylglycerol 3-phosphate; 2-MLCL(10:0/16:0/20:1(11Z)/0:0); CDP-DG(10:0/16:0); CDP-DG(20:1(11Z)/22:1(9Z)); CL(10:0/16:0/20:1(11Z)/22:1(9Z)); Coenzyme A; Cytidine monophosphate; Cytidine triphosphate; Glycerol 3-phosphate; Glycerone phosphate; Hydrogen Ion; NADP; NADPH; PA(10:0/16:0); PG(16:0/16:0); PGP(16:0/16:0); Palmityl-CoA; Phosphate; Pyrophosphate; Water

References
PMID 8196651, PMID 7961476, PMID 15210723, PMID 7476212, PMID 8789261, PMID 9169874, PMID 11544256, PMID 8196765, PMID 24374639, PMID 7608137, PMID 1332308, PMID 8972579, PMID 8203164

Pathway: Cardiolipin Biosynthesis CL(10:0/16:0/20:1(11Z)/22:1(9Z)) (SMP0004491, PW005289)